One subsystem of AGORA2 Haemophilus influenzae PittHH, a genome-scale metabolic model of Haemophilus influenzae PittHH, version 2.01: 20 reactions and 14 genes.
Reactions are grouped by the subsystem they have in other AGORA2 strains.

- ATP + L-glutamine + H2O + UTP → ADP + CTP + L-glutamate + 2 H+ + phosphate in the cytoplasm. CTP Synthase (Glutamine) (EC 6.3.4.2), encoded by 374932.4.421_19.peg.
- (S)-dihydroorotate + Ubiquinone-8 → Orotate + Ubiquinol-8 in the cytoplasm. dihydoorotic acid dehydrogenase (quinone8) (EC 1.3.5.2), encoded by 374932.4.68_7.peg.
- Orotate + 5-Phospho-alpha-D-ribose 1-diphosphate → Orotidine 5-phosphate + Diphosphate in the cytoplasm. Orotidine-5-phosphate pyrophosphate phosphoribosyltransferase (EC 2.4.2.10), encoded by 374932.4.1068_13.peg.
- H+ + Orotidine 5-phosphate → CO2 + UMP in the cytoplasm. Orotidine-5-Phosphate Decarboxylase (EC 4.1.1.23), encoded by 374932.4.861_14.peg.
- (S)-dihydroorotate + Menaquinone 8 → Menaquinol 8 + Orotate in the cytoplasm. dihydroorotic acid (menaquinone-8) (EC 1.3.5.2), encoded by 374932.4.68_7.peg.
- ATP + Uridine → ADP + H+ + UMP in the cytoplasm. Uridine Kinase (ATP:Uridine) (EC 2.7.1.213, 2.7.1.48), encoded by CGSHIHH_RS08420.
- Cytidine + dCTP → CMP + dCDP + H+ in the cytoplasm. cytidine kinase (dCTP:Cytidine) (EC 2.7.1.48), encoded by CGSHIHH_RS08420.
- Cytidine + dUTP → CMP + dUDP + H+ in the cytoplasm. cytidine kinase (dUTP:Cytidine) (EC 2.7.1.48), encoded by CGSHIHH_RS08420.
- Cytidine + dATP → CMP + dADP + H+ in the cytoplasm. cytidine kinase (dATP:Cytidine) (EC 2.7.1.48), encoded by CGSHIHH_RS08420.
- Cytidine + dGTP → CMP + dGDP + H+ in the cytoplasm. cytidine kinase (dGTP:Cytidine) (EC 2.7.1.48), encoded by CGSHIHH_RS08420.
- Cytidine + dTTP → CMP + dTDP + H+ in the cytoplasm. cytidine kinase (dTTP:Cytidine) (EC 2.7.1.48), encoded by CGSHIHH_RS08420.
- GTP + Uridine → GDP + H+ + UMP in the cytoplasm. uridine kinase (GTP:Uridine) (EC 2.7.1.48), encoded by CGSHIHH_RS08420.
- ITP(3-) + Uridine → H+ + IDP(3-) + UMP in the cytoplasm. uridine kinase (ITP:Uridine) (EC 2.7.1.48), encoded by CGSHIHH_RS08420.
- Uridine + UTP → H+ + UDP + UMP in the cytoplasm. uridine kinase (UTP:Uridine) (EC 2.7.1.48), encoded by CGSHIHH_RS08420.
- dCTP + Uridine → dCDP + H+ + UMP in the cytoplasm. uridine kinase (dCTP:Uridine) (EC 2.7.1.48), encoded by CGSHIHH_RS08420.
- dUTP + Uridine → dUDP + H+ + UMP in the cytoplasm. uridine kinase (dUTP:Uridine) (EC 2.7.1.48), encoded by CGSHIHH_RS08420.
- dATP + Uridine → dADP + H+ + UMP in the cytoplasm. uridine kinase (dATP:Uridine) (EC 2.7.1.48), encoded by CGSHIHH_RS08420.
- dGTP + Uridine → dGDP + H+ + UMP in the cytoplasm. uridine kinase (dGTP:Uridine) (EC 2.7.1.48), encoded by CGSHIHH_RS08420.
- dTTP + Uridine → dTDP + H+ + UMP in the cytoplasm. uridine kinase (dTTP:Uridine) (EC 2.7.1.48), encoded by CGSHIHH_RS08420.
- alpha-D-Ribose 5-phosphate + uracil ⇌ H2O + Pseudouridine 5-phosphate in the cytoplasm. yUMP synthetase (EC 4.2.1.70), encoded by (CGSHIHH_RS06760 and CGSHIHH_RS08020) or (CGSHIHH_RS07090 and CGSHIHH_RS01225 and CGSHIHH_RS04540 and (CGSHIHH_RS05860 or CGSHIHH_RS03225) and CGSHIHH_RS07725 and CGSHIHH_RS03855).

Subsystem: Pyrimidine synthesis